Model Exported from COBRA Toolbox (emilpaulitz/PCM): Glucosinolate biosynthesis
Organism: an organism or community that the file does not name
29 reactions and 10 genes.

reaction | equation | compartment | EC | gene rule | PMID
R08624_EXP_1: 2-(3'-methylthio)propylmalate hydroxymutase | 2-(3'-Methylthio)propylmalic acid => 3-(3'-Methylthio)propylmalic acid | chloroplast | - | ATN13_2G42210 | -
R08624_EXP_2: 2-(3'-methylthio)propylmalate hydroxymutase | 2-(3'-Methylthio)propylmalic acid => 3-(3'-Methylthio)propylmalic acid | chloroplast | - | ATN13_3G54270 | -
R08624_EXP_3: 2-(3'-methylthio)propylmalate hydroxymutase | 2-(3'-Methylthio)propylmalic acid => 3-(3'-Methylthio)propylmalic acid | chloroplast | - | ATN13_4G20430 | -
R08628_EXP_1: 2-(3'-methylthio)butylmalate hydroxymutase | 2-(4'-Methylthio)butylmalic acid => 3-(4'-Methylthio)butylmalic acid | chloroplast | - | ATN13_2G42210 | -
R08628_EXP_2: 2-(3'-methylthio)butylmalate hydroxymutase | 2-(4'-Methylthio)butylmalic acid => 3-(4'-Methylthio)butylmalic acid | chloroplast | - | ATN13_3G54270 | -
R08628_EXP_3: 2-(3'-methylthio)butylmalate hydroxymutase | 2-(4'-Methylthio)butylmalic acid => 3-(4'-Methylthio)butylmalic acid | chloroplast | - | ATN13_4G20430 | -
R08634_EXP_1: 2-(3'-methylthio)pentylmalate hydroxymutase | 2-(5'-Methylthio)pentylmalic acid => 3-(5'-Methylthio)pentylmalic acid | chloroplast | - | ATN13_2G42210 | -
R08634_EXP_2: 2-(3'-methylthio)pentylmalate hydroxymutase | 2-(5'-Methylthio)pentylmalic acid => 3-(5'-Methylthio)pentylmalic acid | chloroplast | - | ATN13_3G54270 | -
R08634_EXP_3: 2-(3'-methylthio)pentylmalate hydroxymutase | 2-(5'-Methylthio)pentylmalic acid => 3-(5'-Methylthio)pentylmalic acid | chloroplast | - | ATN13_4G20430 | -
R08641_EXP_1: 2-(3'-methylthio)hexylmalate hydroxymutase | 2-(6'-Methylthio)hexylmalic acid => 3-(6'-Methylthio)hexylmalic acid | chloroplast | - | ATN13_2G42210 | -
R08641_EXP_2: 2-(3'-methylthio)hexylmalate hydroxymutase | 2-(6'-Methylthio)hexylmalic acid => 3-(6'-Methylthio)hexylmalic acid | chloroplast | - | ATN13_3G54270 | -
R08641_EXP_3: 2-(3'-methylthio)hexylmalate hydroxymutase | 2-(6'-Methylthio)hexylmalic acid => 3-(6'-Methylthio)hexylmalic acid | chloroplast | - | ATN13_4G20430 | -
R08645_EXP_1: 2-(3'-methylthio)heptylmalate hydroxymutase | 2-(7'-Methylthio)heptylmalic acid => 3-(7'-Methylthio)heptylmalic acid | chloroplast | - | ATN13_2G42210 | -
R08645_EXP_2: 2-(3'-methylthio)heptylmalate hydroxymutase | 2-(7'-Methylthio)heptylmalic acid => 3-(7'-Methylthio)heptylmalic acid | chloroplast | - | ATN13_3G54270 | -
R08645_EXP_3: 2-(3'-methylthio)heptylmalate hydroxymutase | 2-(7'-Methylthio)heptylmalic acid => 3-(7'-Methylthio)heptylmalic acid | chloroplast | - | ATN13_4G20430 | -
R01090: L-Leucine:2-oxoglutarate aminotransferase | alpha-Ketoglutarate, 2-Oxoglutarate + L-Leucine => Glutamate + 4-Methyl-2-oxopentanoate | chloroplast | 2.6.1.42 | ATN13_3G45390 | -
R01090_REV: L-Leucine:2-oxoglutarate aminotransferase (reversible) | Glutamate + 4-Methyl-2-oxopentanoate => alpha-Ketoglutarate, 2-Oxoglutarate + L-Leucine | chloroplast | 2.6.1.42 | ATN13_3G45390 | -
R01214: L-Valine:2-oxoglutarate aminotransferase | alpha-Ketoglutarate, 2-Oxoglutarate + L-Valine => Glutamate + 3-Methyl-2-oxobutanoate | chloroplast | 2.6.1.42 | ATN13_3G45390 | -
R01214_REV: L-Valine:2-oxoglutarate aminotransferase (reversible) | Glutamate + 3-Methyl-2-oxobutanoate => alpha-Ketoglutarate, 2-Oxoglutarate + L-Valine | chloroplast | 2.6.1.42 | ATN13_3G45390 | -
R02199: L-Isoleucine:2-oxoglutarate aminotransferase | alpha-Ketoglutarate, 2-Oxoglutarate + H+, proton + L-Isoleucine => Glutamate + (S)-3-Methyl-2-oxopentanoic acid | chloroplast | 2.6.1.42 | ATN13_3G45390 | -
R02199_REV: L-Isoleucine:2-oxoglutarate aminotransferase (reversible) | Glutamate + (S)-3-Methyl-2-oxopentanoic acid => alpha-Ketoglutarate, 2-Oxoglutarate + H+, proton + L-Isoleucine | chloroplast | 2.6.1.42 | ATN13_3G45390 | -
R08618: L-methionine:2-oxo-acid aminotransferase | L-Methionine + 2-Oxo acid => L-Amino acid + 4-Methylthio-2-oxobutanoic acid | chloroplast | - | ATN13_3G45390 | -
R08638_EXP_1: tetrahomomethionine:2-oxo-acid aminotransferase | L-Amino acid + 2-Oxo-8-methylthiooctanoic acid => 2-Oxo acid + Tetrahomomethionine | chloroplast | - | ATN13_2G17690 | -
R08638_EXP_2: tetrahomomethionine:2-oxo-acid aminotransferase | L-Amino acid + 2-Oxo-8-methylthiooctanoic acid => 2-Oxo acid + Tetrahomomethionine | chloroplast | - | ATN13_2G22030 | -
R08638_EXP_3: tetrahomomethionine:2-oxo-acid aminotransferase | L-Amino acid + 2-Oxo-8-methylthiooctanoic acid => 2-Oxo acid + Tetrahomomethionine | chloroplast | - | ATN13_2G28130 | -
R08638_EXP_4: tetrahomomethionine:2-oxo-acid aminotransferase | L-Amino acid + 2-Oxo-8-methylthiooctanoic acid => 2-Oxo acid + Tetrahomomethionine | chloroplast | - | ATN13_3G45390 | -
R08638_EXP_5: tetrahomomethionine:2-oxo-acid aminotransferase | L-Amino acid + 2-Oxo-8-methylthiooctanoic acid => 2-Oxo acid + Tetrahomomethionine | chloroplast | - | ATN13_4G39090 | -
R08638_EXP_6: tetrahomomethionine:2-oxo-acid aminotransferase | L-Amino acid + 2-Oxo-8-methylthiooctanoic acid => 2-Oxo acid + Tetrahomomethionine | chloroplast | - | ATN13_4G42860 | -
R08638_EXP_7: tetrahomomethionine:2-oxo-acid aminotransferase | L-Amino acid + 2-Oxo-8-methylthiooctanoic acid => 2-Oxo acid + Tetrahomomethionine | chloroplast | - | ATN13_5G56770 | -